blankName (kaist-sbml/BtaSBML2964): Miscellaneous
Organism: Homo sapiens
85 reactions and 73 genes.

1. carbonate hydro-lyase (carbon-dioxide-forming), EC 4.2.1.1
   CO2 + H2O ⇌ carbonate  (extracellular)
   Genes: CA4 or CA14 or CA5B or CA3 or CA9 or CA7 or CA2 or CA1 or CA5A or CA6 or NAE1 or CA8 or CA12
   Evidence: PMID 10938543, 11493685, 12713833, 12747791, 14640555, 17259996, 17504134, 17826101, 7011879, 7672338

2. MAR05409
   carbonate → H+ + HCO3-  (extracellular)

3. carbonate hydro-lyase (carbon-dioxide-forming), EC 4.2.1.1
   CO2 + H2O → H+ + HCO3-  (cytosol)
   Genes: CA4 or CA14 or CA5B or CA3 or CA9 or CA7 or CA2 or CA1 or CA5A or CA6 or NAE1 or CA8 or CA12

4. MAR08749
   H+ + HCO3- ⇌ carbonate  (cytosol)

5. carbonate hydro-lyase (carbon-dioxide-forming), EC 4.2.1.1
   CO2 + H2O ⇌ carbonate  (cytosol)
   Genes: CA4 or CA14 or CA5B or CA3 or CA9 or CA7 or CA2 or CA1 or CA5A or CA6 or NAE1 or CA8 or CA12
   Evidence: PMID 10938543, 11493685, 12713833, 12747791, 14640555, 17259996, 17504134, 17826101, 7011879, 7672338

6. hydrogen-peroxide:hydrogen-peroxide oxidoreductase, EC 1.11.1.6
   2 H2O2 → 2 H2O + O2  (peroxisome)
   Genes: ABTB2 or CAT
   Evidence: PMID 12054464, 1657986

7. methanol:hydrogen-peroxide oxidoreductase, EC 1.11.1.6, 1.11.1.7
   H2O2 + methanol → formaldehyde + 2 H2O  (cytosol)
   Genes: LPO or PRDX6 or CAT or PXDN
   Evidence: PMID 12054464

8. methanol:NAD+ oxidoreductase, EC 1.1.1.244
   methanol + NAD+ → formaldehyde + H+ + NADH  (cytosol)
   Genes: ADH1C or PTGR3 or ADH5 or ADH4 or ADH6 or ADHFE1 or ADH7

9. MAR05127
   NH4+ ⇌ H+ + NH3  (cytosol)

10. MAR05128
   NH4+ ⇌ H+ + NH3  (extracellular)

11. Triphosphate phosphohydrolase, EC 3.6.1.25
   H2O + triphosphate → H+ + Pi + PPi  (cytosol)
   Evidence: PMID 11278456

12. diphosphate phosphohydrolase
   H2O + PPi → H+ + 2 Pi  (nucleus)
   Genes: LHPP or PPA2 or PPA1 or PRUNE1

13. Triphosphate phosphohydrolase
   H2O + triphosphate → H+ + Pi + PPi  (mitochondria)

14. MAR08750
   H+ + HCO3- ⇌ carbonate  (mitochondria)

15. carbonate hydro-lyase (carbon-dioxide-forming), EC 4.2.1.1
   CO2 + H2O ⇌ carbonate  (mitochondria)
   Genes: CA5A or CA5B

16. MAR08752, EC 1.11.1.7, 1.11.1.8, 1.11.2.2
   H2O2 + methanol → formaldehyde + 2 H2O  (lysosome)
   Genes: LPO or PRDX6 or TPO or MPO

17. Ferredoxin:NADP+ oxidoreductase, EC 1.18.1.2
   H+ + NADP+ + 2 reduced ferredoxin ⇌ NADPH + 2 oxidized ferredoxin  (mitochondria)
   Genes: FDXR

18. Thioredoxin (Ubiquinone 10) Reductase (NADPH), EC 1.8.1.9
   H+ + NADPH + ubiquinone → NADP+ + ubiquinol  (cytosol)
   Genes: TXNRD1
   Evidence: PMID 12435734, 8577704, 8999974

19. Thioredoxin (Ubiquinone 10) Reductase (NADH), EC 1.8.1.9
   H+ + NADH + ubiquinone → NAD+ + ubiquinol  (cytosol)
   Genes: TXNRD1
   Evidence: PMID 12435734, 8577704, 8999974

20. Steroyl Coenzyme A, Hydrogen-Donor:Oxygen Oxidoreductase Polyunsaturated Fatty Acid Biosynthesis, EC 1.14.19.1
   2 ferrocytochrome B5 + 2 H+ + O2 + palmitoyl-CoA → 2 ferricytochrome B5 + 2 H2O + palmitoleoyl-CoA  (cytosol)
   Genes: SCD or SCD5
   Evidence: PMID 15907797, 17530838, 18286258

21. Steroyl Coenzyme A, Hydrogen-Donor:Oxygen Oxidoreductase Polyunsaturated Fatty Acid Biosynthesis, EC 1.14.19.1
   2 ferrocytochrome B5 + 2 H+ + O2 + stearoyl-CoA → 2 ferricytochrome B5 + 2 H2O + oleoyl-CoA  (cytosol)
   Genes: SCD or SCD5
   Evidence: PMID 15907797, 17530838, 18286258

22. 2-Amino-4-Hydroxy-6- (Erythro-1, 2, 3-Trihydroxypropyl) Dihydropteridine Triphosphate Phosphohydrolase (Alkaline Optimum), EC 3.1.3.1
   3 H2O + 6-[(1S,2R)-1,2-dihydroxy-3-triphosphooxypropyl]-7,8-dihydropterin ⇌ dihydroneopterin + 2 H+ + 3 Pi  (extracellular)
   Genes: ALPL
   Evidence: PMID 1730777

23. 3, 4-Dihydroxymandelaldehyde:NAD+ Oxidoreductase Tyrosine Metabolism, EC 1.2.1.5
   H2O + NAD+ + 3,4-dihydroxymandelaldehyde ⇌ 2 H+ + NADH + 3,4-dihydroxymandelate  (mitochondria)
   Genes: ALDH3B1 or ALDH3A1 or ALDH1A3
   Evidence: PMID 10424772, 11958479, 3466164

24. 3, 4-Dihydroxymandelaldehyde:NADP+ Oxidoreductase Tyrosine Metabolism, EC 1.2.1.5
   H2O + NADP+ + 3,4-dihydroxymandelaldehyde → 2 H+ + NADPH + 3,4-dihydroxymandelate  (mitochondria)
   Genes: ALDH3B1 or ALDH3A1 or ALDH1A3
   Evidence: PMID 11790142, 12604221

25. 3-Methoxy-4-Hydroxyphenylacetaldehyde:NAD+ Oxidoreductase Tyrosine Metabolism, EC 1.2.1.5
   H2O + NAD+ + 3-methoxy-4-hydroxyphenylacetaldehyde ⇌ 2 H+ + NADH + homovanillate  (mitochondria)
   Genes: ALDH3B1 or ALDH3A1 or ALDH1A3
   Evidence: PMID 17379813, 18621017

26. 3-Methoxy-4-Hydroxyphenylacetaldehyde:NADP+ Oxidoreductase Tyrosine Metabolism, EC 1.2.1.5
   H2O + NADP+ + 3-methoxy-4-hydroxyphenylacetaldehyde → 2 H+ + NADPH + homovanillate  (mitochondria)
   Genes: ALDH3B1 or ALDH3A1 or ALDH1A3
   Evidence: PMID 1898068

27. 3-Methoxy-4-Hydroxyphenylglycolaldehyde:NAD+ Oxidoreductase Tyrosine Metabolism, EC 1.2.1.5
   H2O + NAD+ + 3-methoxy-4-hydroxyphenylglycolaldehyde ⇌ 2 H+ + NADH + vanillylmandelate  (mitochondria)
   Genes: ALDH3B1 or ALDH3A1 or ALDH1A3
   Evidence: PMID 17379813, 18621017

28. 3-Methoxy-4-Hydroxyphenylglycolaldehyde:NADP+ Oxidoreductase Tyrosine Metabolism, EC 1.2.1.5
   H2O + NADP+ + 3-methoxy-4-hydroxyphenylglycolaldehyde → 2 H+ + NADPH + vanillylmandelate  (mitochondria)
   Genes: ALDH3B1 or ALDH3A1 or ALDH1A3
   Evidence: PMID 17379813, 18621017

29. Uroporphyrinogen I Carboxy-Lyase, EC 4.1.1.37
   4 H+ + uroporphyrinogen I ⇌ 4 CO2 + coproporphyrinogen I  (extracellular)
   Genes: UROD
   Evidence: PMID 17360334

30. Sterol O-Acyltransferase, EC 2.3.1.26
   cholesterol + (2E)-hexadecenoyl-CoA → cholesterol-ester-palmn + CoA  (endoplasmic reticulum)
   Genes: SOAT1 or SOAT2
   Evidence: PMID 2760547, 7822296, 9242919

31. Glycerol-3-Phosphate 1-O-Acyltransferase, EC 2.3.1.15
   sn-glycerol-3-phosphate + (2E)-hexadecenoyl-CoA → 1-acylglycerol-3P-palmn + CoA  (cytosol)
   Genes: GPAT4
   Evidence: PMID 12573444, 17170135, 17389595

32. D-Galactosyl-N-Acetyl-D-Galactosaminyl- (N-Acetylneuraminyl)-D- Galactosyl-D-Glucosylceramide Galactohydrolase, EC 3.2.1.23
   H2O + GM1 → galactose + GM2  (extracellular)
   Genes: GLB1
   Evidence: PMID 12133002, 4475632, 5810070

33. Acyl-CoA Oxidase, EC 1.3.3.6
   butyryl-CoA + ubiquinone → crotonyl-CoA + ubiquinol  (mitochondria)
   Genes: ACOX1 or ACOX3
   Evidence: PMID 17603022, 1774065, 3597357, 6240978, 7876265

34. Long-Chain-Acyl Coenzyme A Dehydrogenase, EC 2.3.1.86
   gamma-linolenoyl-CoA + 4 H+ + 2 malonyl-CoA + 2 NADPH + 2 O2 → 4 CO2 + 2 CoA + dihomo-gamma-linolenoyl-CoA + 2 H2O + 2 NADP+  (endoplasmic reticulum)

35. Dihydrolipoyl Dehydrogenase, EC 1.8.1.4
   H+ + H2O2 + thiocyanate ⇌ H2O + hypothiocyanite  (extracellular)
   Genes: LPO
   Evidence: PMID 11013238, 9665099

36. Dihydrolipoyl Dehydrogenase, EC 1.8.1.4
   H+ + H2O2 + thiocyanate ⇌ H2O + hypothiocyanite  (lysosome)
   Genes: PRDX6 or MPO
   Evidence: PMID 11013238, 9665099

37. Dihydrolipoyl Dehydrogenase, EC 1.8.1.4
   H+ + H2O2 + thiocyanate ⇌ H2O + hypothiocyanite  (mitochondria)
   Genes: BCKDHA and DLD and BCKDHB
   Evidence: PMID 11013238, 9665099

38. Dihydrolipoyl Dehydrogenase, EC 1.8.1.4
   H+ + H2O2 + thiocyanate ⇌ H2O + hypothiocyanite  (nucleus)
   Genes: MPO
   Evidence: PMID 11013238, 9665099

39. MAR02639
   H2O + beta-casomorphin ⇌ isoleucine + beta-casomorphin (1-6)  (extracellular)
   Genes: ACE2
   Evidence: PMID 10969042, 11815627

40. MAR02641, EC 3.1.6.2
   H2O + neocasomorphin ⇌ isoleucine + neocasomorphin (1-5)  (extracellular)
   Genes: ACE2
   Evidence: PMID 10969042, 11815627

41. MAR02643
   H2O + apelin-13 ⇌ phenylalanine + apelin-(1-12)  (extracellular)
   Genes: ACE2
   Evidence: PMID 10969042, 11384769, 11815627

42. Chymase, EC 3.4.21.39
   2 H2O + kinetensin ⇌ leucine + phenylalanine + kinetensin 1-7  (extracellular)
   Genes: CMA1 [LOC100139881]
   Evidence: PMID 1800960

43. Carboxypeptidase A, EC 3.4.17.1
   H2O + kinetensin ⇌ leucine + kinetensin 1-8  (extracellular)
   Genes: CPA1 or CPA6
   Evidence: PMID 1800960

44. Carboxypeptidase A, EC 3.4.17.1
   H2O + neuromedin N ⇌ leucine + neuromedin N(1-4)  (extracellular)
   Genes: CPA1 or CPA6
   Evidence: PMID 1309362

45. Peroxidase, EC 1.11.1.7
   3 H2O2 + 2 Cyanosulfurous Acid Anion → 6 H+ + 2 H2O + 2 sulfite + 2 Cyanate  (cytosol)
   Genes: PRDX6 or TPO
   Evidence: PMID 11013238

46. Peroxidase, EC 1.11.1.7
   3 H2O2 + 2 Cyanosulfurous Acid Anion → 6 H+ + 2 H2O + 2 sulfite + 2 Cyanate  (extracellular)
   Genes: LPO
   Evidence: PMID 11013238

47. Peroxidase, EC 1.11.1.7
   3 H2O2 + 2 Cyanosulfurous Acid Anion → 6 H+ + 2 H2O + 2 sulfite + 2 Cyanate  (lysosome)
   Genes: PRDX6 or MPO
   Evidence: PMID 11013238

48. Peroxidase, EC 1.11.1.7
   3 H2O2 + 2 Cyanosulfurous Acid Anion → 6 H+ + 2 H2O + 2 sulfite + 2 Cyanate  (nucleus)
   Genes: MPO
   Evidence: PMID 11013238

49. Neurolysin, EC 3.4.24.16
   H2O + neurotensin ⇌ neurotensin 1-10 + neurotensin 11-13  (mitochondria)
   Genes: NLN
   Evidence: PMID 11284698, 8869556, 9257187

50. Thimet Oligopeptidase, EC 3.4.24.15
   2 H2O + Dynorphin B ⇌ dynorphin A-(1-5) + Dynorphin B (10-13) + Dynorphin B (6-9)  (cytosol)
   Evidence: PMID 11284698, 8373360

51. 2',3'-Cyclic-Nucleotide 3'-Phosphodiesterase, EC 3.1.4.37
   H2O + 2,3-cyclic-UMP ⇌ H+ + 3-UMP  (extracellular)
   Genes: CNP
   Evidence: PMID 12225906

52. Steroid 21-Monooxygenase, EC 1.14.99.10
   H+ + NADH + O2 + allopregnanolone → H2O + NAD+ + 21-hydroxyallopregnanolone  (endoplasmic reticulum)
   Genes: CYP21A2
   Evidence: PMID 12376740

53. MAR03039
   H+ + NADH + O2 + 8-Dehydrocholesterol → H2O + NAD+ + 27Alpha-Hydroxy-8-Dehydrocholesterol  (cytosol)
   Evidence: PMID 11254748, 12581873

54. MAR03040
   H+ + NADH + O2 + 8-Dehydrocholesterol → H2O + NAD+ + 27Alpha-Hydroxy-8-Dehydrocholesterol  (mitochondria)
   Genes: CYP27A1
   Evidence: PMID 11254748, 12581873

55. Tripeptidyl-Peptidase I, EC 3.4.14.9
   H2O + neuromedin B ⇌ neuromedin B(1-3) + neuromedin B(4-10)  (lysosome)
   Genes: TPP1
   Evidence: PMID 12038963

56. Glucuronosyltransferase, EC 2.4.1.17
   UDP-glucuronate + 3-carboxy-alpha-chromanol → UDP + alpha-CEHC-glucuronide  (endoplasmic reticulum)
   Genes: (UGT1A6 and UGT1A1) or UGT2B4 [LOC615303]
   Evidence: PMID 10191290

57. Glucuronosyltransferase, EC 2.4.1.17
   UDP-glucuronate + gamma-carboxyethyl-hydroxychroman → UDP + gamma-CEHC-glucuronide  (endoplasmic reticulum)
   Genes: (UGT1A6 and UGT1A1) or UGT2B4 [LOC615303]
   Evidence: PMID 10191290

58. MAR03126, EC 2.5.1.18
   H2O + 5-Ht-Moduline ⇌ L-Leucyl-L-Serine + L-Alanyl-L-Leucine  (cytosol)
   Evidence: PMID 10440096

59. Peptidyl-Dipeptidase A, EC 3.4.15.1
   H2O + N-acetyl-seryl-aspartyl-lysyl-proline ⇌ N-acetyl-seryl-aspartate + lysyl-proline  (extracellular)
   Genes: ACE2 or ACE
   Evidence: PMID 11244003

60. Quinine 3-Monooxygenase, EC 1.14.13.67
   H+ + NADPH + O2 + Diazepam → formaldehyde + H2O + NADP+ + Nordazepam  (cytosol)
   Evidence: PMID 9586962

61. Quinine 3-Monooxygenase, EC 1.14.13.67
   H+ + NADPH + O2 + Diazepam → H2O + NADP+ + formaldehyde + Nordazepam  (endoplasmic reticulum)
   Genes: CYP3A4 [CYP3A74]
   Evidence: PMID 9586962

62. Peroxidase, EC 1.11.1.7
   chloride + H+ + H2O2 ⇌ H2O + hypochlorite  (extracellular)
   Genes: LPO
   Evidence: PMID 10753880

63. Peroxidase, EC 1.11.1.7
   H+ + nitrite + hypochlorite ⇌ H2O + nitryl-chloride  (extracellular)
   Genes: LPO
   Evidence: PMID 9450756

64. Peroxidase, EC 1.11.1.7
   H+ + H2O2 + chloride ⇌ H2O + hypochlorite  (lysosome)
   Genes: PRDX6 or MPO
   Evidence: PMID 10753880

65. Peroxidase, EC 1.11.1.7
   H+ + hypochlorite + nitrite ⇌ H2O + nitryl-chloride  (lysosome)
   Genes: PRDX6 or MPO
   Evidence: PMID 9450756

66. Peroxidase, EC 1.11.1.7
   H+ + H2O2 + chloride ⇌ H2O + hypochlorite  (nucleus)
   Genes: MPO
   Evidence: PMID 10753880

67. Peroxidase, EC 1.11.1.7
   H+ + hypochlorite + nitrite ⇌ H2O + nitryl-chloride  (nucleus)
   Genes: MPO
   Evidence: PMID 9450756

68. Beta-Glucuronidase, EC 3.2.1.31
   H2O + gamma-CEHC-glucuronide ⇌ H+ + glucuronate + gamma-carboxyethyl-hydroxychroman  (extracellular)
   Genes: KL
   Evidence: PMID 10191290

69. Beta-Glucuronidase, EC 3.2.1.31
   H2O + alpha-CEHC-glucuronide ⇌ H+ + glucuronate + 3-carboxy-alpha-chromanol  (extracellular)
   Genes: KL
   Evidence: PMID 10191290, 10690708, 11087858, 11818531

70. Beta-Glucuronidase, EC 3.2.1.31
   H2O + gamma-CEHC-glucuronide ⇌ glucuronate + H+ + gamma-carboxyethyl-hydroxychroman  (lysosome)
   Genes: GUSB
   Evidence: PMID 10191290

71. Beta-Glucuronidase, EC 3.2.1.31
   H2O + alpha-CEHC-glucuronide ⇌ glucuronate + H+ + 3-carboxy-alpha-chromanol  (lysosome)
   Genes: GUSB
   Evidence: PMID 10191290, 10690708, 11087858, 11818531

72. Glucuronosyltransferase, EC 2.4.1.17
   UDP-glucuronate + 2-Hydroxyamino-3,8-Dimethylimidazo[4,5-F]Quinoxaline → H+ + UDP + 2-Hydroxyamino-Meiqx-N2-(Beta-1-Glucosiduronyl)-2-Hydroxyamino-3,8-Dimethylimidazo[4,5-F]Quinoxaline  (cytosol)
   Genes: UGT1A1
   Evidence: PMID 10537291

73. Glucuronosyltransferase, EC 2.4.1.17
   UDP-glucuronate + 2-Hydroxyamino-3,8-Dimethylimidazo[4,5-F]Quinoxaline → H+ + UDP + 2-Hydroxyamino-Meiqx-N2-(Beta-1-Glucosiduronyl)-2-Hydroxyamino-3,8-Dimethylimidazo[4,5-F]Quinoxaline  (endoplasmic reticulum)
   Genes: (UGT1A6 and UGT1A1) or UGT2B4 [LOC615303]
   Evidence: PMID 10537291

74. MAR03261
   3 DHA + 5 H+ + 5 O2- → 3 10-peroxy-docosahexaenoate + 4 H2O  (cytosol)
   Evidence: PMID 10694406

75. MAR03914, EC 1.14.13.30
   3-(Methylthio)Propionate ⇌ Methanethiol + Acrylate  (cytosol)
   Evidence: PMID 479166

76. P-Cresol Sulfate Formation from P-Cresol
   PAPS + P-Cresol → PAP + P-Cresol Sulfate  (cytosol)
   Genes: SULT1A1
   Evidence: PMID 19667173, 22306194

77. Indoxyl Formation from Indole
   H2O + NADP+ + Indole → 2 H+ + NADPH + Indoxyl  (cytosol)
   Genes: CYP2E1
   Evidence: PMID 11808865, 12064372, 21343587

78. Indoxyl Sulfate Formation from Indoxyl
   PAPS + Indoxyl → PAP + Indoxyl Sulfate  (cytosol)
   Genes: SULT1A1
   Evidence: PMID 11808865, 12064372, 21343587

79. Band Membrane Protein-Methyltransferase
   SAM + Band Membrane Protein (Universal, Erythrocyte --> 2.1,3,4.1) ⇌ H+ + SAH + Band Membrane Protein (Methylated, Universal, Erythrocyte -> 2.1,3,4.1)  (cytosol)
   Evidence: PMID 21749716

80. Oxaloacetate Decarboxylase
   H+ + OAA → CO2 + pyruvate  (cytosol)

81. Transport of De-Fuc Form of Pa6, Lysosomal
   de-Fuc form of PA6 (wo peptide linkage) [cytosol] ⇌ de-Fuc form of PA6 (wo peptide linkage) [lysosome]

82. MAR10070
   oxidized dithiothreitol + 3-hydroxy-2-methyl-3-phytyl-2,3-dihydronaphthoquinone → dithiothreitol + 2,3-epoxy-2,3-dihydro-2-methyl-3-phytyl-1,4-naphthoquinone  (cytosol)

83. 2-Deoxyuridine 5-Diphosphate:Oxidized-Thioredoxin 2-Oxidoreductase, EC 1.17.4.1
   dADP + H2O + oxidized thioredoxin → ADP + thioredoxin  (mitochondria)
   Genes: (RRM1 and (RRM2B or RRM2)) or TXN2 or TXN
   Evidence: PMID 5553404, 5671058

84. NADPH:Oxidized-Thioredoxin Oxidoreductase, EC 1.8.1.9
   NADP+ + thioredoxin → H+ + NADPH + oxidized thioredoxin  (mitochondria)
   Genes: TXNRD2 or TXNRD1
   Evidence: PMID 5553404, 5671058

85. 2-Deoxyuridine 5-Diphosphate:Oxidized-Thioredoxin 2-Oxidoreductase, EC 1.17.4.1
   dGDP + H2O + oxidized thioredoxin → GDP + thioredoxin  (mitochondria)
   Genes: (RRM1 and (RRM2B or RRM2)) or TXN2 or TXN
   Evidence: PMID 5553404, 5671058